Valine, leucine, and isoleucine metabolism in Citrobacter sp KTE32
Subsystem of AGORA2 Citrobacter sp KTE32, a genome-scale metabolic model of Citrobacter sp KTE32, version 2.01. It holds 29 reactions and 28 genes.

reaction | equation | compartment | EC | gene rule | PMID
23DHMPO: (R)-2,3-Dihydroxy-3-methylpentanoate:NADP+ oxidoreductase | (R)-2,3-Dihydroxy-3-methylpentanoate + Nicotinamide adenine dinucleotide phosphate <-> (R)-3-Hydroxy-3-methyl-2-oxopentanoate + proton + Nicotinamide adenine dinucleotide phosphate - reduced | cytosol | 1.1.1.86 | WEU_RS01310 | -
2AHBUTI: (S)-2-Aceto-2-hydroxybutanoate isomerase | (S)-2-Aceto-2-hydroxybutanoate <-> (R)-3-Hydroxy-3-methyl-2-oxopentanoate | cytosol | 1.1.1.86, 5.4.99.3 | WEU_RS01310 | -
ACOADH2: acyl-CoA dehydrogenase (Isobutiryl-CoA) | 2 isobutyryl-CoA(4-) + O2 -> 2 2-Methylprop-2-enoyl-CoA + 2 Water | cytosol | 1.3.8.1 | WEU_RS19515 | -
DHAD1: dihydroxy-acid dehydratase (2,3-dihydroxy-3-methylbutanoate) | (R)-2,3-Dihydroxy-3-methylbutanoate -> 3-methyl-2-oxobutanoate + Water | cytosol | 4.2.1.9 | WEU_RS01330 | -
3MOBS: 3-methyl-2-oxobutanoate synthase | 3-Carboxy-3-hydroxy-4-methylpentanoate + Coenzyme A + proton <-> 3-methyl-2-oxobutanoate + Acetyl-CoA + Water | cytosol | 2.3.3.13, 4.1.3.12 | WEU_RS20245 | -
VALTA: Valine Transaminase | 2-Oxoglutarate + L-valine <-> 3-methyl-2-oxobutanoate + L-glutamate | cytosol | 2.6.1.42, 2.6.1.6 | WEU_RS01335 | -
VPAMTr: Valine-pyruvate aminotransferase, reversible | Pyruvate + L-valine <-> 3-methyl-2-oxobutanoate + L-alanine | cytosol | 2.6.1.66 | WEU_RS02285 | -
ILETA: Isoleucine Transaminase | 2-Oxoglutarate + L-isoleucine <-> 3-methyl-2-oxopentanoate + L-glutamate | cytosol | 2.6.1.42 | WEU_RS01335 | -
OIVD3: 2-oxoisovalerate dehydrogenase (acylating; 3-methyl-2-oxopentanoate) | 3-methyl-2-oxopentanoate + Coenzyme A + Nicotinamide adenine dinucleotide -> 2-methylbutanoyl-CoA(4-) + Carbon dioxide + Nicotinamide adenine dinucleotide - reduced | cytosol | 1.2.1.25 | - | -
ACOAD20: (S)-2-methylbutanoyl-CoA:oxygen 2,3-oxidoreductase | 2 2-methylbutanoyl-CoA(4-) + O2 -> 2 2-methylcrotonoyl-CoA(4-) + 2 Water | cytosol | 1.3.8.1 | WEU_RS19515 | -
LEUTA: Leucine Transaminase | 2-Oxoglutarate + L-leucine <-> 4-methyl-2-oxopentanoate + L-glutamate | cytosol | 2.6.1.42, 2.6.1.6, 2.6.1.67 | WEU_RS01335 | -
OIVD1r: 2-oxoisovalerate dehydrogenase (acylating; 4-methyl-2-oxopentaoate) | 4-methyl-2-oxopentanoate + Coenzyme A + Nicotinamide adenine dinucleotide <-> Carbon dioxide + Isovaleryl-CoA + Nicotinamide adenine dinucleotide - reduced | cytosol | 1.2.1.25 | - | -
DHAD2: Dihydroxy-acid dehydratase (2,3-dihydroxy-3-methylpentanoate) | (R)-2,3-Dihydroxy-3-methylpentanoate -> 3-methyl-2-oxopentanoate + Water | cytosol | 4.2.1.9 | WEU_RS01330 | -
HIBD: 3 hydroxyisobutyrate dehydrogenase | 3-hydroxy-2-methylpropanoate + Nicotinamide adenine dinucleotide -> 2-methyl-3-oxopropanoate + proton + Nicotinamide adenine dinucleotide - reduced | cytosol | 1.1.1.31 | WEU_RS00990 or WEU_RS08370 or WEU_RS12730 | -
IPMDr: 3-isopropylmalate dehydrogenase (EC 1.1.1.85) | 3-Carboxy-2-hydroxy-4-methylpentanoate + Nicotinamide adenine dinucleotide <-> 3-Carboxy-4-methyl-2-oxopentanoate + proton + Nicotinamide adenine dinucleotide - reduced | cytosol | 1.1.1.85 | WEU_RS20250 | -
OMCDC: 2-Oxo-4-methyl-3-carboxypentanoate decarboxylation | 3-Carboxy-4-methyl-2-oxopentanoate + proton -> 4-methyl-2-oxopentanoate + Carbon dioxide | cytosol | 1.1.1.85 | - | -
IPPMIa: 3-isopropylmalate dehydratase | 3-Carboxy-2-hydroxy-4-methylpentanoate <-> 2-Isopropylmaleate + Water | cytosol | 4.2.1.33 | WEU_RS20260 or WEU_RS20255 or (WEU_RS20255 and WEU_RS20260) | -
IPPMIb: 2-isopropylmalate hydratase | 2-Isopropylmaleate + Water <-> 3-Carboxy-3-hydroxy-4-methylpentanoate | cytosol | 4.2.1.33 | WEU_RS20260 or WEU_RS20255 or (WEU_RS20255 and WEU_RS20260) | -
KARA1: ketol-acid reductoisomerase (2,3-dihydroxy-3-methylbutanoate) | (R)-2,3-Dihydroxy-3-methylbutanoate + Nicotinamide adenine dinucleotide phosphate <-> (S)-2-Acetolactate + proton + Nicotinamide adenine dinucleotide phosphate - reduced | cytosol | 1.1.1.86 | WEU_RS01310 | -
ACLS_b: 2-Acetolactate pyruvate-lyase (carboxylating) | (S)-2-Acetolactate + Thiamine diphosphate <-> Hydroxy ethyl Thiamin diphosphate + Pyruvate | cytosol | 2.2.1.6 | (WEU_RS01715 or WEU_RS20230 or WEU_RS01340) and (WEU_RS01710 or WEU_RS20235 or WEU_RS01345) | -
ACHBPL: (S)-2-Aceto-2-hydroxybutanoate pyruvate-lyase (carboxylating) | 2-Oxobutanoate + Hydroxy ethyl Thiamin diphosphate <-> (S)-2-Aceto-2-hydroxybutanoate + Thiamine diphosphate | cytosol | 2.2.1.6 | (WEU_RS01345 or WEU_RS01710 or WEU_RS20235) and (WEU_RS20230 or WEU_RS01715 or WEU_RS01340) | -
ACLS_a: pyruvatethiamin diphosphate acetaldehydetransferase | proton + Pyruvate + Thiamine diphosphate -> Carbon dioxide + Hydroxy ethyl Thiamin diphosphate | cytosol | 2.2.1.6 | WEU_RS08225 or ((WEU_RS01715 or WEU_RS20230 or WEU_RS01340) and (WEU_RS01345 or WEU_RS01710 or WEU_RS20235)) or WEU_RS20055 | -
LPAMS: Lipoamide synthase | S-Acetyldihydrolipoamide + Thiamine diphosphate -> Hydroxy ethyl Thiamin diphosphate + lipoamide | cytosol | 1.2.4.1 | WEU_RS20055 | -
ALACI: (S)-2-Acetolactate isomerase | (S)-2-Acetolactate <-> 2-Oxo-3-hydroxyisovalerate | cytosol | 5.4.99.3, 1.1.1.86 | WEU_RS01310 | -
KARA3: ketol-acid reductoisomerase (2,3-dihydroxy-3-methylbutanoate) | (R)-2,3-Dihydroxy-3-methylbutanoate + Nicotinamide adenine dinucleotide phosphate <-> 2-Oxo-3-hydroxyisovalerate + proton + Nicotinamide adenine dinucleotide phosphate - reduced | cytosol | 1.1.1.86 | WEU_RS01310 | -
MACCOAT: 2-Methylacetyl-CoA thiolase | 2-methylacetoacetyl-CoA(4-) + Coenzyme A -> Acetyl-CoA + Propanoyl-CoA | cytosol | 2.3.1.16 | WEU_RS00995 or WEU_RS12735 or WEU_RS08365 or WEU_RS08855 | -
MMCD: Methylmalonyl Coenzyme A Decarboxylase | proton + (S)-methylmalonyl-CoA(5-) -> Carbon dioxide + Propanoyl-CoA | cytosol | 4.1.1.9 | WEU_RS05395 | -
MMSAD2: methylmalonate-semialdehyde dehydrogenase (propanol) | Coenzyme A + Nicotinamide adenine dinucleotide + Propanal -> proton + Nicotinamide adenine dinucleotide - reduced + Propanoyl-CoA | cytosol | 1.2.1.27 | WEU_RS09995 | -
OCOAT1: 3-oxoacid CoA-transferase (Succinyl-CoA: acetoacetate) | Acetoacetate + Succinyl-CoA -> Acetoacetyl-CoA + Succinate | cytosol | 2.8.3.5 | WEU_RS12740 or WEU_RS12745 | -